Purine synthesis in Staphylococcus aureus subsp aureus M1015
Subsystem of AGORA2 Staphylococcus aureus subsp aureus M1015, a genome-scale metabolic model of Staphylococcus aureus subsp aureus M1015, version 2.01. It holds 11 reactions and 12 genes.

- N6-(1,2-Dicarboxyethyl)-AMP <=> AMP + Fumarate in the cytosol. adenylsuccinate lyase (EC 4.3.2.2), encoded by SAVG_RS12610.
- (S)-2-[5-Amino-1-(5-phospho-D-ribosyl)imidazole-4-carboxamido]succinate <=> 5-Amino-1-(5-Phospho-D-ribosyl)imidazole-4-carboxamide + Fumarate in the cytosol. adenylosuccinate lyase (EC 4.3.2.2), encoded by SAVG_RS12610.
- 10-Formyltetrahydrofolate + 5-Amino-1-(5-Phospho-D-ribosyl)imidazole-4-carboxamide <=> 5-Formamido-1-(5-phospho-D-ribosyl)imidazole-4-carboxamide + 5,6,7,8-Tetrahydrofolate in the cytosol. Phosphoribosylaminoimidazolecarboxamide Formyltransferase (EC 2.1.2.3), encoded by 585156.3.540_12.peg.
- H2O + IMP <=> 5-Formamido-1-(5-phospho-D-ribosyl)imidazole-4-carboxamide in the cytosol. IMP Cyclohydrolase (EC 2.1.2.3, 3.5.4.10), encoded by 585156.3.540_12.peg.
- L-glutamine + H2O + 5-Phospho-alpha-D-ribose 1-diphosphate => L-glutamate + Diphosphate + 5-Phospho-beta-D-ribosylamine in the cytosol. Glutamine Phosphoribosyldiphosphate Amidotransferase (EC 2.4.2.14), encoded by 585156.3.537.peg.
- ATP + Glycine + 5-Phospho-beta-D-ribosylamine => ADP + N1-(5-Phospho-D-ribosyl)glycinamide + H+ + phosphate in the cytosol. phosphoribosylglycinamide synthetase (EC 6.3.4.13), encoded by 585156.3.541.peg.
- 10-Formyltetrahydrofolate + N1-(5-Phospho-D-ribosyl)glycinamide => N2-Formyl-N1-(5-phospho-D-ribosyl)glycinamide + H+ + 5,6,7,8-Tetrahydrofolate in the cytosol. phosphoribosylglycinamide formyltransferase, irreversible (EC 2.1.2.2), encoded by 585156.3.539_3.peg.
- ATP + N2-Formyl-N1-(5-phospho-D-ribosyl)glycinamide + L-glutamine + H2O => ADP + 2-(Formamido)-N1-(5-phospho-D-ribosyl)acetamidine + L-glutamate + H+ + phosphate in the cytosol. Phosphoribosylformylglycinamidine Synthase (EC 6.3.5.3), encoded by 585156.3.534_7.peg or 585156.3.535_6.peg or 585156.3.536_5.peg.
- ATP + 2-(Formamido)-N1-(5-phospho-D-ribosyl)acetamidine => ADP + 5-amino-1-(5-phospho-D-ribosyl)imidazole + 2 H+ + phosphate in the cytosol. phosphoribosylaminoimidazole synthase (EC 6.3.3.1), encoded by 585156.3.538_8.peg.
- 5-amino-1-(5-phospho-D-ribosyl)imidazole + ATP + Bicarbonate => 5-amino-1-(5-phospho-D-ribosyl)imidazole-4-carboxylate + ADP + H+ + phosphate in the cytosol. Phosphoribosylaminoimidazole carboxylase (EC 4.1.1.21), encoded by 585156.3.531_22.peg or 585156.3.532_15.peg.
- 5-amino-1-(5-phospho-D-ribosyl)imidazole-4-carboxylate + L-aspartate + ATP => (S)-2-[5-Amino-1-(5-phospho-D-ribosyl)imidazole-4-carboxamido]succinate + ADP + H+ + phosphate in the cytosol. phosphoribosylaminoimidazolesuccinocarboxamide synthase (EC 6.3.2.6), encoded by 585156.3.533_10.peg.